AGORA2 Sarcina nov ERR2221238: Unassigned
Organism: Sarcina nov ERR2221238
3 reactions and 2 genes.

1. ATP:(R)-Glycerate 3-Phosphotransferase Ec:2.7.1.31
   ATP + D-glycerate → 3-Phospho-D-glycerate + ADP + proton  (cytosol)
   Genes: ERR2221238.contigs.RAST.CDS.1177

2. Isocitrate:NADP+ Oxidoreductase (Decarboxylating) Ec:1.1.1.42
   Isocitrate + Nicotinamide adenine dinucleotide phosphate ⇌ oxalatosuccinate(3-) + proton + Nicotinamide adenine dinucleotide phosphate - reduced  (cytosol)
   Genes: ERR2221238.contigs.RAST.CDS.779

3. Oxalosuccinate:NADP+ Oxidoreductase (Decarboxylating) Ec:1.1.1.42
   oxalatosuccinate(3-) + proton → 2-Oxoglutarate + Carbon dioxide  (cytosol)
   Genes: ERR2221238.contigs.RAST.CDS.779

Genes: ERR2221238.contigs.RAST.CDS.779, ERR2221238.contigs.RAST.CDS.1177